SRR9219863.asm1 (Gibbons-Lab/2021_microbiome_course_data): Fructose and mannose metabolism
Organism: an organism or community that the file does not name
8 reactions and 14 genes.
The model file names no subsystems; reactions are grouped by the subsystem or pathway that their identifiers have in BiGG, VMH, KEGG or MetaCyc, so a group may be only a fragment of its pathway.

1. A6PAG
   ATP + D-Galactose => ADP + D-Galactose 6-phosphate + H+  (cytosol)
   Genes: k141_499_34

2. CD6P
   CTP + D-Fructose 6-phosphate => CDP + D-Fructose 1,6-bisphosphate + H+  (cytosol)
   Genes: k141_908_68

3. D Fructose 1 phosphate D glyceraldehyde 3 phosphate lyase, EC 4.1.2.13
   D-Fructose 1-phosphate <=> Dihydroxyacetone phosphate + D-Glyceraldehyde  (cytosol)
   Genes: k141_1079_170 or k141_65_4 or k141_949_86

4. ID6P
   D-Fructose 6-phosphate + ITP => D-Fructose 1,6-bisphosphate + H+ + IDP  (cytosol)
   Genes: k141_908_68

5. Mannose 1 phosphate guanylyltransferase, EC 2.7.7.13
   GTP + H+ + D-Mannose 1-phosphate => GDP-D-mannose + Diphosphate  (cytosol)
   Genes: k141_127_56 or k141_1280_26 or k141_434_93 or k141_716_24

6. L-rhamnose transport via proton symport
   H+ [extracellular space] + L-Rhamnose [extracellular space] => H+ [cytosol] + L-Rhamnose [cytosol]
   Genes: k141_1227_124

7. D sorbitol dehydrogenase  D fructose producing, EC 1.1.1.14, 1.1.1.15
   NAD+ + D-Sorbitol => D-Fructose + H+ + NADH  (cytosol)
   Genes: k141_1200_11 or k141_1227_123 or k141_1227_125 or k141_956_54

8. UTP:D-fructose-6-phosphate 1-phosphotransferase EC:2.7.1.11
   D-Fructose 6-phosphate + UTP => D-Fructose 1,6-bisphosphate + H+ + UDP  (cytosol)
   Genes: k141_908_68

Genes: k141_499_34, k141_908_68, k141_1079_170, k141_65_4, k141_949_86, k141_127_56, k141_1280_26, k141_434_93, k141_716_24, k141_1227_124, k141_1200_11, k141_1227_123, k141_1227_125, k141_956_54